protein (wtscott31/megasphaera-mjr8396c-gem): streptomycin biosynthesis
Organism: an organism or community that the file does not name
6 reactions and 2 genes.

reaction | equation | compartment | EC | gene rule | PMID
rxn00704_c0: alpha-D-Glucose 1-phosphate 1,6-phosphomutase | Glucose-1-phosphate <=> D-glucose-6-phosphate | cytosol | 5.4.2.2 | WP_033499400.1 | -
rxn00778_c0: D-Ribose 1,5-phosphomutase | Ribose 1-phosphate <=> ribose-5-phosphate | cytosol | 5.4.2.2 | WP_033499400.1 | -
rxn01596_c0: Streptomycin-6-phosphate phosphohydrolase | H2O + Streptomycin 6-phosphate => Phosphate + H+ + Streptomycin | cytosol | 3.1.3.39 | WP_034984718.1 | -
rxn02379_c0: alpha-D-Hexose 1-phosphate 1,6-phosphomutase | alpha-D-Hexose 1-phosphate <=> alpha-D-Hexose 6-phosphate | cytosol | 5.4.2.2 | WP_033499400.1 | -
rxn12204_c0: alpha-D-glucose 1,6-phosphomutase | Glucose-1-phosphate <=> beta-D-Glucose 6-phosphate | cytosol | 5.4.2.2 | WP_033499400.1 | -
rxn15115_c0: D-Ribose 1,5-phosphomutase | Ribose 1-phosphate <=> alpha-D-Ribose 5-phosphate | cytosol | 5.4.2.2 | WP_033499400.1 | -